Arginine biosynthesis in Saccharomyces cerevisiae S288C
Subsystem of Model Exported from COBRA Toolbox (hongzhonglu/yeast_GEM_multi_omics_analysis), a genome-scale metabolic model of Saccharomyces cerevisiae S288C. It holds 9 reactions and 8 genes.

1. N-acteylglutamate synthase
   acetyl-CoA + L-glutamate ⇌ CoA + H+ + N-acetyl-L-glutamate  (cytoplasm)
   Genes: ARG2 [YJL071W] or ARG7 [YMR062C]

2. acetylglutamate kinase
   ATP + N-acetyl-L-glutamate → ADP + N-acetyl-L-gamma-glutamyl phosphate  (cytoplasm)
   Genes: ARG56 [YER069W]

3. N-acetyl-g-glutamyl-phosphate reductase
   H+ + N-acetyl-L-gamma-glutamyl phosphate + NADPH → 2-acetamido-5-oxopentanoate + NADP(+) + phosphate  (cytoplasm)
   Genes: ARG56 [YER069W]

4. acteylornithine transaminase
   2-acetamido-5-oxopentanoate + L-glutamate → 2-oxoglutarate + N(2)-acetyl-L-ornithine  (cytoplasm)
   Genes: ARG8 [YOL140W]

5. ornithine transacetylase
   L-glutamate + N(2)-acetyl-L-ornithine → N-acetyl-L-glutamate + ornithine  (cytoplasm)
   Genes: ARG7 [YMR062C]

6. arginase
   H2O + L-arginine → ornithine + urea  (cytoplasm)
   Genes: CAR1 [YPL111W]

7. ornithine carbamoyltransferase
   carbamoyl phosphate + ornithine → H+ + L-citrulline + phosphate  (cytoplasm)
   Genes: ARG3 [YJL088W]

8. argininosuccinate synthase
   ATP + L-aspartate + L-citrulline ⇌ (N(omega)-L-arginino)succinic acid + AMP + diphosphate + H+  (cytoplasm)
   Genes: ARG1 [YOL058W]
   Note: MetaNetX ID curated (PR #220)

9. argininosuccinate lyase
   (N(omega)-L-arginino)succinic acid ⇌ fumarate + L-arginine  (cytoplasm)
   Genes: ARG4 [YHR018C]
   Note: MetaNetX ID curated (PR #220)